MetaCyc:assimilatory sulfate reduction II in an organism or community that the file does not name
Subsystem of Model Exported from COBRA Toolbox (emilpaulitz/PCM), a genome-scale metabolic model of an organism or community that the file does not name. It holds 3 reactions and 19 genes.

1. APS reductase (APSR_h), EC 1.8.4.9
   2 Glutathione + Adenosine 5-phosphosulfate → Adenosine 5-monophosphate + 2 H+, proton + Sulfite + Glutathione disulfide  (chloroplast)
   Genes: LOC122020514 or LOC122024581

2. ATP sulfurylase (ATPSL_h), EC 2.7.7.4
   Adenosine 5-triphosphate + Sulfate + H+, proton → Diphosphate, Pyrophosphate + Adenosine 5-phosphosulfate  (chloroplast)
   Genes: LOC121982334 or LOC121986218 or LOC121992911 or LOC121996908 or LOC122042808 or LOC122047324 or lcl_NC_055988.1_prot_XP_042459055.1_4138 or lcl_NC_055989.1_prot_XP_042464444.1_4195 or lcl_NC_055994.1_prot_XP_042391284.1_4275 or lcl_NC_055995.1_prot_XP_042396013.1_4341 or lcl_NC_055996.1_prot_XP_042403481.1_2391 or lcl_NC_055997.1_prot_XP_042406996.1_2329

3. SO3 reductase (SO3R_h), EC 1.8.7.1
   7 H+, proton + Sulfite + 6 Reduced ferredoxin → 3 H2O, water + 6 Oxidized ferredoxin + Hydrosulfide  (chloroplast)
   Genes: LOC121983805 or LOC122027213 or LOC122027230 or LOC122031891 or LOC122034475

Genes: LOC122020514, LOC122024581, LOC121982334, LOC121986218, LOC121992911, LOC121996908, LOC122042808, LOC122047324, lcl_NC_055988.1_prot_XP_042459055.1_4138, lcl_NC_055989.1_prot_XP_042464444.1_4195, lcl_NC_055994.1_prot_XP_042391284.1_4275, lcl_NC_055995.1_prot_XP_042396013.1_4341, lcl_NC_055996.1_prot_XP_042403481.1_2391, lcl_NC_055997.1_prot_XP_042406996.1_2329, LOC121983805, LOC122027213, LOC122027230, LOC122031891, LOC122034475